pyruvate fermentation to ethanol I in Phenylobacterium zucineum
Subsystem of Phenylobacterium-zucineum (paromita98/RECONSTRUCTION-OF-GENOME-SCALE-METABOLIC-MODEL), a genome-scale metabolic model of Phenylobacterium zucineum. It holds 19 reactions.

1. Ethanol:NAD+ oxidoreductase, EC 1.1.1.1
   NAD + Ethanol ⇌ H+ + NADH + Acetaldehyde  (cytosol)

2. acetaldehyde:NAD+ oxidoreductase (CoA-acetylating), EC 1.2.1.10
   NAD + CoA + Acetaldehyde ⇌ H+ + NADH + Acetyl-CoA  (cytosol)

3. Glycerol:NAD+ oxidoreductase, EC 1.1.1.1
   NAD + Glycerol ⇌ H+ + NADH + D-Glyceraldehyde  (cytosol)

4. butanal:NAD+ oxidoreductase (CoA-acylating), EC 1.2.1.10
   NAD + CoA + Butanal ⇌ H+ + NADH + Butyryl-CoA  (cytosol)

5. Retinol:NAD+ oxidoreductase, EC 1.1.1.1
   NAD + Retinol ⇌ H+ + NADH + Retinal  (cytosol)

6. Propane-1,3-diol:NAD+ 1-oxidoreductase, EC 1.1.1.1
   H+ + NADH + Propanal ⇌ NAD + Optal  (cytosol)

7. Phenylethylalcohol:NAD+ oxidoreductase, EC 1.1.1.1
   NAD + 2-phenylethanol ⇌ H+ + NADH + alpha-Tolualdehyde  (cytosol)

8. 4-Hydroxyphenylethanol:NAD+ oxidoreductase, EC 1.1.1.1
   NAD + Tyrosol ⇌ H+ + NADH + 4-Hydroxyphenylacetaldehyde  (cytosol)

9. rxn03282, EC 1.1.1.1
   NAD + 5beta-Cholestane-3alpha,7alpha,26-triol ⇌ H+ + NADH + 3alpha,7alpha-Dihydroxy-5beta-cholestan-26-al  (cytosol)

10. 3,4-Dihydroxyphenylethyleneglycol:NAD+ oxidoreductase, EC 1.1.1.1
   NAD + 3,4-Dihydroxyphenylethyleneglycol ⇌ H+ + NADH + 3,4-Dihydroxymandelaldehyde  (cytosol)

11. 3-Methylbutanol:NAD(P) oxidoreductase, EC 1.1.1.1
   NAD + Isoamyl alcohol ⇌ H+ + NADH + 3-Methylbutanal  (cytosol)

12. 1-hydroxymethylnaphthalene:NAD+ oxidoreductase, EC 1.1.1.1
   NAD + 1-Naphthalenemethanol ⇌ H+ + NADH + 1-Naphthaldehyde  (cytosol)

13. (2-naphthyl)methanol:NAD+ oxidoreductase, EC 1.1.1.1
   NAD + (2-Naphthyl)methanol ⇌ H+ + NADH + 2-Naphthaldehyde  (cytosol)

14. Trichloroethanol:NAD+ oxidoreductase, EC 1.1.1.1
   H+ + NADH + Chloral hydrate → H2O + NAD + Trichloroethanol  (cytosol)

15. alcophosphamide:NAD+ oxidoreductase, EC 1.1.1.1
   H+ + NADH + Aldophosphamide ⇌ NAD + Alcophosphamide  (cytosol)

16. 2-phenyl-1,3-propanediol monocarbamate:NAD+ oxidoreductase, EC 1.1.1.1
   NAD + 2-Phenyl-1,3-propanediol monocarbamate ⇌ H+ + NADH + 3-Carbamoyl-2-phenylpropionaldehyde  (cytosol)

17. 4-hydroxy-5-phenyltetrahydro-1,3-oxazin-2-one:NAD+ oxidoreductase, EC 1.1.1.1
   NAD + 4-Hydroxy-5-phenyltetrahydro-1,3-oxazin-2-one ⇌ H+ + NADH + 5-Phenyl-1,3-oxazinane-2,4-dione  (cytosol)

18. trans-3-Chloro-2-propene-1-ol:NAD+ oxidoreductase, EC 1.1.1.1
   NAD + trans-3-Chloro-2-propene-1-ol ⇌ H+ + NADH + 3-Chloroallyl aldehyde  (cytosol)

19. cis-3-Chloro-2-propene-1-ol:NAD+ oxidoreductase, EC 1.1.1.1
   NAD + cis-3-Chloro-2-propene-1-ol ⇌ H+ + NADH + cis-3-Chloroallyl aldehyde  (cytosol)